AGORA2 Escherichia coli KTE67: Vitamin B2 metabolism
Organism: Escherichia coli KTE67
16 reactions and 23 genes.

1. 3,4-Dihydroxy-2-butanone-4-phosphate synthase (DB4PS), EC 4.1.99.12
   D-ribulose 5-phosphate(2-) -> 3,4-dihydroxy-2-butanone 4-phosphate + Formate + H+  (cytosol)
   Genes: 1182674.3.4237_6.peg
   MetaNetX MNXR26412

2. riboflavin synthase (RBFSa), EC 2.5.1.9
   4-(1-D-Ribitylamino)-5-aminouracil + 3,4-dihydroxy-2-butanone 4-phosphate -> 6,7-Dimethyl-8-(1-D-ribityl)lumazine + 2 H2O + phosphate  (cytosol)
   Genes: 1182674.3.1318_8.peg
   MetaNetX MNXR82301

3. riboflavin synthase (RBFSb), EC 2.5.1.9
   2 6,7-Dimethyl-8-(1-D-ribityl)lumazine -> 4-(1-D-Ribitylamino)-5-aminouracil + Riboflavin  (cytosol)
   Genes: 1182674.3.2550_10.peg
   MetaNetX MNXR84099

4. CTP:riboflavin 5-phosphotransferase (RBF5PT)
   CTP + Riboflavin <-> CDP + FMN + H+  (cytosol)
   Genes: WP_001296434.1

5. Acid Phosphatase (FMN) (ACP1_FMN_), EC 3.1.3.2
   FMN + H2O -> phosphate + Riboflavin  (cytosol)
   Genes: WP_000114254.1
   MetaNetX MNXR68280

6. Riboflavin Kinase (RBFK), EC 2.7.1.26
   ATP + Riboflavin -> ADP + FMN + H+  (cytosol)
   Genes: 1182674.3.875_19_17.peg
   KEGG R00549; MetaNetX MNXR103429

7. FMN Adenylyltransferase (FMNAT), EC 2.7.7.2
   ATP + FMN + H+ -> FAD + Diphosphate  (cytosol)
   Genes: 1182674.3.875_19_17.peg
   Rhea 17240; KEGG R00161; MetaNetX MNXR95501

8. FMN reductase (FMNRx), EC 1.5.1.29
   FMN + H+ + NADH -> Reduced FMN + NAD+  (cytosol)
   Genes: A1U7_RS14190 or WP_001179443.1
   MetaNetX MNXR69003

9. diaminohydroxyphosphoribosylaminopryrimidine deaminase (25drapp) (DHPPDA2), EC 3.5.4.26
   2,5-Diamino-6-(ribosylamino)-4-(3H)-pyrimidinone 5-phosphate + H2O + H+ -> 5-Amino-6-(5-phosphoribosylamino)uracil + Ammonium  (cytosol)
   Genes: 1182674.3.1317_2_5.peg

10. 5-amino-6-(5-phosphoribosylamino)uracil reductase (APRAUR), EC 1.1.1.193
   5-Amino-6-(5-phosphoribosylamino)uracil + H+ + NADPH -> 5-Amino-6-(5-phosphoribitylamino)uracil + NADP+  (cytosol)
   Genes: 1182674.3.1317_2_5.peg
   MetaNetX MNXR745

11. pyrimidine phosphatase (PMDPHT), EC 3.1.3.-
   5-Amino-6-(5-phosphoribitylamino)uracil + H2O -> 4-(1-D-Ribitylamino)-5-aminouracil + phosphate  (cytosol)
   Genes: WP_001298457.1
   MetaNetX MNXR4352

12. Ferroxidase (FERO), EC 1.16.3.1
   4 Fe2+ + 4 H+ + O2 -> 4 Fe3+ + 2 H2O  (cytosol)
   Genes: A1U7_RS14790
   MetaNetX MNXR2250

13. GTP cyclohydrolase II (GTPCII), EC 3.5.4.25
   GTP + 3 H2O -> 2,5-Diamino-6-hydroxy-4-(5-phosphoribosylamino)-pyrimidine + Formate + 2 H+ + Diphosphate  (cytosol)
   Genes: 1182674.3.2238.peg
   MetaNetX MNXR2835

14. diaminohydroxyphosphoribosylaminopyrimidine deaminase (DHPPDA), EC 3.5.4.26
   2,5-Diamino-6-hydroxy-4-(5-phosphoribosylamino)-pyrimidine + H2O + H+ -> 5-Amino-6-(5-phosphoribosylamino)uracil + Ammonium  (cytosol)
   Genes: (A1U7_RS16440 and A1U7_RS16440) or (A1U7_RS04505 or WP_000012245.1)
   MetaNetX MNXR82287

15. GTP diphosphokinase (GTPDPK), EC 2.7.6.5
   ATP + GTP -> AMP + Guanosine 3-diphosphate 5-triphosphate + H+  (cytosol)
   Genes: A1U7_RS05020 or A1U7_RS22465 or WP_000226815.1
   MetaNetX MNXR69192

16. 5-Nucleotidase (dTMP) (NTD5_a), EC 3.1.3.35, 3.1.3.5, 3.1.3.89
   H2O + NMN -> phosphate + N-Ribosylnicotinamide  (cytosol)
   Genes: (A1U7_RS20830 or A1U7_RS16115 or A1U7_RS20835 or A1U7_RS20820) or A1U7_RS20150
   MetaNetX MNXR15016